Biosynthesis of secondary metabolites - Staphylococcus aureus subsp. aureus HO 5096 0412 (MRSA) (part 2 of 2)
KEGG pathway sux01110
Organism: Staphylococcus aureus subsp. aureus HO 5096 0412 (MRSA) (Prokaryotes > Bacteria > Bacilli > Staphylococcus)
Genes are placed on KEGG's reference pathway by orthology. The organism may not use every step.

## Further reactions
  L-Arogenate <=> L-Phenylalanine. L-Arogenate <=> L-Phenylalanine + H2O + CO2 (R00691, EC 4.2.1.51). Catalysed by prephenate dehydratase: SAEMRSA15_18250.
  trans,trans-Farnesyl diphosphate <=> di-trans,poly-cis-Undecaprenyl diphosphate. trans,trans-Farnesyl diphosphate + 8 Isopentenyl diphosphate <=> di-trans,poly-cis-Undecaprenyl diphosphate + 8 Diphosphate (R06447, EC 2.5.1.31). Catalysed by undecaprenyl diphosphate synthase: uppS (SAEMRSA15_10930).
  trans,trans-Farnesyl diphosphate <=> all-trans-Heptaprenyl diphosphate. trans,trans-Farnesyl diphosphate + 4 Isopentenyl diphosphate <=> all-trans-Heptaprenyl diphosphate + 4 Diphosphate (R09247, EC 2.5.1.30). Catalysed by heptaprenyl diphosphate synthase component 1: SAEMRSA15_13320; heptaprenyl diphosphate synthase component 2: SAEMRSA15_13300.
  Acyl-carrier protein + Malonyl-CoA <=> Malonyl-[acyl-carrier protein]. Malonyl-CoA + Acyl-carrier protein <=> CoA + Malonyl-[acyl-carrier protein] (R01626, EC 2.3.1.39). Catalysed by [acyl-carrier-protein] S-malonyltransferase: fabD (SAEMRSA15_10630).
  Acetyl-CoA <=> Malonyl-CoA. ATP + Acetyl-CoA + HCO3- <=> ADP + Orthophosphate + Malonyl-CoA (R00742, EC 6.4.1.2). Catalysed by acetyl-CoA carboxylase, biotin carboxylase subunit: accC (SAEMRSA15_14470), SAEMRSA15_15240; acetyl-CoA carboxylase carboxyl transferase subunit alpha: accA (SAEMRSA15_16090); acetyl-CoA carboxylase carboxyl transferase subunit beta: accD (SAEMRSA15_16100); acetyl-CoA carboxylase biotin carboxyl carrier protein: accB (SAEMRSA15_14480), SAEMRSA15_15250.
  Acetaldehyde <=> Acetate. Acetaldehyde + NAD+ + H2O <=> Acetate + NADH + H+ (R00710, EC 1.2.1.3). Catalysed by aldehyde dehydrogenase (NAD+): SAEMRSA15_01330, SAEMRSA15_20300.
  Acetate <=> Acetyl-CoA. ATP + Acetate + CoA <=> AMP + Diphosphate + Acetyl-CoA (R00235, EC 6.2.1.1). Catalysed by acetyl-CoA synthetase: SAEMRSA15_25130.
  Propanoyl-CoA + Acetyl-CoA <=> 2-Methylacetoacetyl-CoA. Propanoyl-CoA + Acetyl-CoA <=> CoA + 2-Methylacetoacetyl-CoA (R00927, EC 2.3.1.16). Catalysed by acetyl-CoA acyltransferase: fadA.
  Malonyl-CoA <=> Dodecanoyl-[acyl-carrier protein]. Malonyl-CoA + Acetyl-CoA <=> Dodecanoyl-[acyl-carrier protein] (R11671). Catalysed by 3-oxoacyl-[acyl-carrier protein] reductase: fabG (SAEMRSA15_10640), SAEMRSA15_11130; enoyl-[acyl-carrier protein] reductase I: fabI (SAEMRSA15_08410); [acyl-carrier-protein] S-malonyltransferase: fabD.
  Oxaloacetate <=> Phosphoenolpyruvate. ATP + Oxaloacetate <=> ADP + Phosphoenolpyruvate + CO2 (R00341, EC 4.1.1.49). Catalysed by phosphoenolpyruvate carboxykinase (ATP): pckA (SAEMRSA15_16990).
  Phosphoenolpyruvate + Glycerone <=> Pyruvate + Glycerone phosphate (R01012, EC 2.7.1.121). Catalysed by phosphoenolpyruvate---glycerone phosphotransferase subunit DhaK: SAEMRSA15_05760.
  sn-Glycerol 1-phosphate <=> Heptaprenylglyceryl phosphate. sn-Glycerol 1-phosphate + all-trans-Heptaprenyl diphosphate <=> Heptaprenylglyceryl phosphate + Diphosphate (R12699, EC 2.5.1.-). Catalysed by heptaprenylglyceryl phosphate synthase: pcrB (SAEMRSA15_18130).
  Heptaprenylglycerol <=> Diacetylheptaprenylglycerol. Heptaprenylglycerol + 2 Acetyl-CoA <=> Diacetylheptaprenylglycerol + 2 CoA (R12701, EC 2.3.1.-). Catalysed by heptaprenylglycerol acetyltransferase: SAEMRSA15_06880.
  Pyruvate <=> Phosphoenolpyruvate. ATP + Pyruvate <=> ADP + Phosphoenolpyruvate (R00200, EC 2.7.1.40). Catalysed by pyruvate kinase: pyk (SAEMRSA15_16070).
  Pyruvate <=> Acetyl-CoA. Pyruvate + CoA + NAD+ <=> Acetyl-CoA + CO2 + NADH + H+ (R00209, EC 1.2.1.104). Catalysed by pyruvate dehydrogenase E1 component subunit alpha: pdhA (SAEMRSA15_09230); pyruvate dehydrogenase E1 component subunit beta: pdhB (SAEMRSA15_09240); dihydrolipoyl dehydrogenase: pdhD, bfmBC; pyruvate dehydrogenase E2 component (dihydrolipoyllysine-residue acetyltransferase): pdhC (SAEMRSA15_09250).
  Pyruvate <=> Acetyl-CoA. 2 Reduced ferredoxin + Acetyl-CoA + CO2 + 2 H+ <=> 2 Oxidized ferredoxin + Pyruvate + CoA (R01196, EC 1.2.7.11). Catalysed by 2-oxoglutarate/2-oxoacid ferredoxin oxidoreductase subunit alpha: SAEMRSA15_11240; 2-oxoglutarate/2-oxoacid ferredoxin oxidoreductase subunit beta: SAEMRSA15_11250.
  L-Tyrosine <=> 3-(4-Hydroxyphenyl)pyruvate. L-Tyrosine + 2-Oxoglutarate <=> 3-(4-Hydroxyphenyl)pyruvate + L-Glutamate (R00734, EC 2.6.1.9). Catalysed by histidinol-phosphate aminotransferase: SAEMRSA15_06500, SAEMRSA15_25830.
  Dimethylallyl diphosphate <=> tRNA containing 6-isopentenyladenosine. Dimethylallyl diphosphate + tRNA adenine <=> Diphosphate + tRNA containing 6-isopentenyladenosine (R01122, EC 2.5.1.75). Catalysed by tRNA dimethylallyltransferase: miaA (SAEMRSA15_11370).
  (S)-2-Acetolactate <=> (R)-Acetoin. (S)-2-Acetolactate <=> (R)-Acetoin + CO2 (R02948, EC 4.1.1.5). Catalysed by acetolactate decarboxylase: SAEMRSA15_21130, SAEMRSA15_25040.
  Diacetyl <=> (S)-Acetoin. Diacetyl + NADH + H+ <=> (S)-Acetoin + NAD+ (R09078, EC 1.1.1.304). Catalysed by meso-butanediol dehydrogenase / (S,S)-butanediol dehydrogenase / diacetyl reductase: SAEMRSA15_00930.
  2-Oxoglutarate <=> Succinyl-CoA. 2 Reduced ferredoxin + Succinyl-CoA + CO2 + 2 H+ <=> 2 Oxidized ferredoxin + 2-Oxoglutarate + CoA (R01197, EC 1.2.7.11, 1.2.7.3). Catalysed by 2-oxoglutarate/2-oxoacid ferredoxin oxidoreductase subunit alpha: SAEMRSA15_11240; 2-oxoglutarate/2-oxoacid ferredoxin oxidoreductase subunit beta: SAEMRSA15_11250.
  2-Oxoglutarate <=> Succinyl-CoA. 2-Oxoglutarate + CoA + NAD+ <=> Succinyl-CoA + CO2 + NADH + H+ (R08549, EC 1.2.1.105). Catalysed by 2-oxoglutarate dehydrogenase E1 component: odhA (SAEMRSA15_12760); dihydrolipoyl dehydrogenase: pdhD, bfmBC; 2-oxoglutarate dehydrogenase E2 component (dihydrolipoamide succinyltransferase): odhB (SAEMRSA15_12750).
  L-Glutamate <=> 2-Oxoglutarate. 2 L-Glutamate + NADP+ <=> L-Glutamine + 2-Oxoglutarate + NADPH + H+ (R00114, EC 1.4.1.13). Catalysed by glutamate synthase (NADPH) large chain: gltA (SAEMRSA15_03970); glutamate synthase (NADPH) small chain: gltB (SAEMRSA15_03980).
  L-Glutamate <=> N-Acetyl-L-glutamate. Acetyl-CoA + L-Glutamate <=> CoA + N-Acetyl-L-glutamate (R00259, EC 2.3.1.1). Catalysed by glutamate N-acetyltransferase / amino-acid N-acetyltransferase: argJ (SAEMRSA15_01480).
  N-Acetyl-L-glutamate <=> N-Acetyl-L-glutamate 5-phosphate. ATP + N-Acetyl-L-glutamate <=> ADP + N-Acetyl-L-glutamate 5-phosphate (R02649, EC 2.7.2.8). Catalysed by acetylglutamate kinase: SAEMRSA15_01470.
  Uroporphyrinogen I <=> Coproporphyrinogen I. Uroporphyrinogen I <=> Coproporphyrinogen I + 4 CO2 (R04972, EC 4.1.1.37). Catalysed by uroporphyrinogen decarboxylase: hemE.
  Coproporphyrinogen III <=> Coproporphyrin III. Coproporphyrinogen III + 3 Oxygen <=> Coproporphyrin III + 3 Hydrogen peroxide (R04178, EC 1.3.3.15). Catalysed by protoporphyrinogen/coproporphyrinogen III oxidase: hemY.
  Heme <=> Heme O. Heme + H2O + trans,trans-Farnesyl diphosphate <=> Heme O + Diphosphate (R07411, EC 2.5.1.141). Catalysed by heme o synthase: ctaB (SAEMRSA15_09460).
  Heme O <=> Heme A. Heme O + H2O + 2 Acceptor <=> Heme A + 2 Reduced acceptor (R07412, EC 1.17.99.9). Catalysed by heme a synthase: ctaA (SAEMRSA15_09450).
  Heme <=> 5-Oxo-delta-bilirubin. Heme + 5 Reduced acceptor + 4 Oxygen <=> 5-Oxo-delta-bilirubin + Fe2+ + Formaldehyde + 5 Acceptor + 4 H2O (R10468, EC 1.14.99.48). Catalysed by heme oxygenase (staphylobilin-producing): SAEMRSA15_01310, SAEMRSA15_09650.
  3-Phospho-D-glycerate <=> 3-Phospho-D-glyceroyl phosphate. ATP + 3-Phospho-D-glycerate <=> ADP + 3-Phospho-D-glyceroyl phosphate (R01512, EC 2.7.2.3). Catalysed by phosphoglycerate kinase: pgk (SAEMRSA15_07000).
  3-Phospho-D-glycerate <=> 3-Phosphonooxypyruvate. 3-Phospho-D-glycerate + NAD+ <=> 3-Phosphonooxypyruvate + NADH + H+ (R01513, EC 1.1.1.95). Catalysed by D-3-phosphoglycerate dehydrogenase / 2-oxoglutarate reductase: SAEMRSA15_16320.
  L-Serine <=> Pyruvate. L-Serine <=> Pyruvate + Ammonia (R00220, EC 4.3.1.17, 4.3.1.19). Catalysed by L-serine dehydratase: SAEMRSA15_24290, SAEMRSA15_24300; threonine dehydratase: tdcB (SAEMRSA15_13000), ilvA (SAEMRSA15_19690).
  L-Cystathionine <=> L-Cysteine. L-Cystathionine + H2O <=> L-Cysteine + Ammonia + 2-Oxobutanoate (R01001, EC 4.4.1.1). Catalysed by cystathionine gamma-lyase / homocysteine desulfhydrase: SAEMRSA15_03860.
  L-Cystathionine <=> L-Homocysteine. L-Cystathionine + H2O <=> L-Homocysteine + Ammonia + Pyruvate (R01286, EC 4.4.1.13). Catalysed by cysteine-S-conjugate beta-lyase: SAEMRSA15_03130.
  L-Homocysteine <=> L-Methionine. 5-Methyltetrahydrofolate + L-Homocysteine <=> Tetrahydrofolate + L-Methionine (R00946, EC 2.1.1.13). Catalysed by methionine synthase / methylenetetrahydrofolate reductase (NADH): SAEMRSA15_03120.
  2-(2'-Methylthio)ethylmalic acid <=> 3-(2'-Methylthio)ethylmalic acid (R08620, EC 4.2.1.170). Catalysed by 3-isopropylmalate/(R)-2-methylmalate dehydratase large subunit: leuC.
  2-Oxo-5-methylthiopentanoic acid <=> Homomethionine. 2-Oxo-5-methylthiopentanoic acid + L-Amino acid <=> Homomethionine + 2-Oxo acid (R08622, EC 2.6.1.-). Catalysed by branched-chain amino acid aminotransferase: SAEMRSA15_04810.
  L-Homocysteine <=> L-Methionine. 5-Methyltetrahydropteroyltri-L-glutamate + L-Homocysteine <=> Tetrahydropteroyltri-L-glutamate + L-Methionine (R04405, EC 2.1.1.14). Catalysed by 5-methyltetrahydropteroyltriglutamate--homocysteine methyltransferase: metE (SAEMRSA15_03110).
  D-Glycerate <=> 2-Phospho-D-glycerate. D-Glycerate + ATP <=> 2-Phospho-D-glycerate + ADP (R08572, EC 2.7.1.165). Catalysed by glycerate 2-kinase: SAEMRSA15_06680, SAEMRSA15_23320.
  2-Phospho-D-glycerate <=> Phosphoenolpyruvate. 2-Phospho-D-glycerate <=> Phosphoenolpyruvate + H2O (R00658, EC 4.2.1.11). Catalysed by enolase 1/2/3: eno (SAEMRSA15_07030).
  2-Phospho-D-glycerate <=> 3-Phospho-D-glycerate (R01518, EC 5.4.2.11, 5.4.2.12). Catalysed by 2,3-bisphosphoglycerate-dependent phosphoglycerate mutase: SAEMRSA15_03290, SAEMRSA15_23150; 2,3-bisphosphoglycerate-independent phosphoglycerate mutase: pgm (SAEMRSA15_07020).
  Ammonia <=> Carbamoyl phosphate. ATP + Ammonia + HCO3- <=> ADP + Carbamoyl phosphate + H2O (R00150, EC 2.7.2.2). Catalysed by carbamate kinase: SAEMRSA15_10010, arcC (SAEMRSA15_25370).
  Ammonia <=> L-Glutamine. L-Glutamine + H2O <=> L-Glutamate + Ammonia (R00256, EC 3.5.1.2, 6.3.5.5). Catalysed by carbamoyl-phosphate synthase large subunit: pyrAB; carbamoyl-phosphate synthase small subunit: pyrAA; phosphoribosylformylglycinamidine synthase subunit PurQ / glutaminase: purQ (SAEMRSA15_08990).
  L-Proline <=> (S)-1-Pyrroline-5-carboxylate. L-Proline + NAD+ <=> (S)-1-Pyrroline-5-carboxylate + NADH + H+ (R01248, EC 1.5.1.2). Catalysed by pyrroline-5-carboxylate reductase: SAEMRSA15_14250.
  L-Proline <=> (S)-1-Pyrroline-5-carboxylate. L-Proline + NADP+ <=> (S)-1-Pyrroline-5-carboxylate + NADPH + H+ (R01251, EC 1.5.1.2). Catalysed by pyrroline-5-carboxylate reductase: SAEMRSA15_14250.
  L-Proline <=> (S)-1-Pyrroline-5-carboxylate. L-Proline + Quinone <=> (S)-1-Pyrroline-5-carboxylate + Hydroquinone (R01253, EC 1.5.5.2). Catalysed by proline dehydrogenase: SAEMRSA15_16730.
  ATP + Glycerol <=> ADP + sn-Glycerol 3-phosphate (R00847, EC 2.7.1.30). Catalysed by glycerol kinase: glpK (SAEMRSA15_11340).
  Links D-Glyceraldehyde and D-Glycerate. D-Glyceraldehyde + NAD+ + H2O <=> D-Glycerate + NADH + H+ (R01752, EC 1.2.1.3). Catalysed by aldehyde dehydrogenase (NAD+): SAEMRSA15_01330, SAEMRSA15_20300.
  Links Triacylglycerol and 1,2-Diacyl-sn-glycerol. Triacylglycerol + H2O <=> 1,2-Diacyl-sn-glycerol + Fatty acid (R02250, EC 3.1.1.3). Catalysed by triacylglycerol lipase: geh (SAEMRSA15_02760), lip (SAEMRSA15_25770).
  Phosphatidate <=> CDP-diacylglycerol. CTP + Phosphatidate <=> Diphosphate + CDP-diacylglycerol (R01799, EC 2.7.7.41). Catalysed by phosphatidate cytidylyltransferase: SAEMRSA15_10940.
  Phosphatidate <=> 1-Acyl-sn-glycerol 3-phosphate. Phosphatidate + CoA <=> 1-Acyl-sn-glycerol 3-phosphate + Acyl-CoA (R02241, EC 2.3.1.51). Catalysed by 1-acyl-sn-glycerol-3-phosphate acyltransferase: SAEMRSA15_16350.
  1,2-Diacyl-sn-glycerol <=> Phosphatidate. ATP + 1,2-Diacyl-sn-glycerol <=> ADP + Phosphatidate (R02240, EC 2.7.1.107). Catalysed by diacylglycerol kinase (ATP): SAEMRSA15_18050.
  ADP <=> ATP. ATP + NDP <=> ADP + Nucleoside triphosphate (R00331, EC 2.7.4.6). Catalysed by nucleoside-diphosphate kinase: ndk (SAEMRSA15_13290).
  L-Ornithine <=> L-Glutamate 5-semialdehyde. L-Ornithine + 2-Oxoglutarate <=> L-Glutamate 5-semialdehyde + L-Glutamate (R00667, EC 2.6.1.13). Catalysed by ornithine--oxo-acid transaminase: SAEMRSA15_01500, rocD (SAEMRSA15_07870).
  N-Acetyl-L-glutamate 5-semialdehyde <=> N-Acetyl-L-glutamate 5-phosphate. N-Acetyl-L-glutamate 5-semialdehyde + Orthophosphate + NADP+ <=> N-Acetyl-L-glutamate 5-phosphate + NADPH + H+ (R03443, EC 1.2.1.38). Catalysed by N-acetyl-gamma-glutamyl-phosphate reductase: argC (SAEMRSA15_01490).
  sn-Glycerol 3-phosphate <=> Glycerone phosphate. sn-Glycerol 3-phosphate + NAD+ <=> Glycerone phosphate + NADH + H+ (R00842, EC 1.1.1.94). Catalysed by glycerol-3-phosphate dehydrogenase (NAD(P)+): gpsA (SAEMRSA15_13340).
  sn-Glycerol 3-phosphate <=> Glycerone phosphate. sn-Glycerol 3-phosphate + NADP+ <=> Glycerone phosphate + NADPH + H+ (R00844, EC 1.1.1.94). Catalysed by glycerol-3-phosphate dehydrogenase (NAD(P)+): gpsA.
  sn-Glycerol 3-phosphate <=> Glycerone phosphate. sn-Glycerol 3-phosphate + FAD <=> Glycerone phosphate + FADH2 (R00848, EC 1.1.5.3). Catalysed by glycerol-3-phosphate dehydrogenase: glpD (SAEMRSA15_11350).
  sn-Glycerol 3-phosphate <=> 1-Acyl-sn-glycerol 3-phosphate. Acyl phosphate + sn-Glycerol 3-phosphate <=> 1-Acyl-sn-glycerol 3-phosphate + Orthophosphate (R12241, EC 2.3.1.275). Catalysed by acyl phosphate:glycerol-3-phosphate acyltransferase: SAEMRSA15_12010.
  D-Ribulose 5-phosphate <=> D-Xylulose 5-phosphate (R01529, EC 5.1.3.1). Catalysed by ribulose-phosphate 3-epimerase: SAEMRSA15_10550.
  2-Polyprenyl-6-methoxy-1,4-benzoquinone <=> 2-Polyprenyl-3-methyl-6-methoxy-1,4-benzoquinone. 2-Polyprenyl-6-methoxy-1,4-benzoquinone + S-Adenosyl-L-methionine <=> 2-Polyprenyl-3-methyl-6-methoxy-1,4-benzoquinone + S-Adenosyl-L-homocysteine (R08774). Catalysed by demethylmenaquinone methyltransferase / 2-methoxy-6-polyprenyl-1,4-benzoquinol methylase: menH.
  D-Fructose 6-phosphate <=> D-Fructose 1,6-bisphosphate. ATP + D-Fructose 6-phosphate <=> ADP + D-Fructose 1,6-bisphosphate (R00756, EC 2.7.1.11). Catalysed by 6-phosphofructokinase 1: pfkA (SAEMRSA15_16080).
  D-Fructose 1,6-bisphosphate <=> Glycerone phosphate + D-Glyceraldehyde 3-phosphate (R01068, EC 4.1.2.13). Catalysed by fructose-bisphosphate aldolase, class I: fda (SAEMRSA15_25100); fructose-bisphosphate aldolase, class II: SAEMRSA15_20330.
  D-Glyceraldehyde 3-phosphate <=> Glycerone phosphate (R01015, EC 5.3.1.1). Catalysed by triosephosphate isomerase (TIM): tpiA (SAEMRSA15_07010).
  D-Glyceraldehyde 3-phosphate <=> 3-Phospho-D-glyceroyl phosphate. D-Glyceraldehyde 3-phosphate + Orthophosphate + NAD+ <=> 3-Phospho-D-glyceroyl phosphate + NADH + H+ (R01061, EC 1.2.1.12, 1.2.1.59). Catalysed by glyceraldehyde 3-phosphate dehydrogenase (phosphorylating): gap1 (SAEMRSA15_06990); glyceraldehyde-3-phosphate dehydrogenase (NAD(P)+) (phosphorylating): gap2 (SAEMRSA15_15970).
  D-Glyceraldehyde 3-phosphate <=> 3-Phospho-D-glyceroyl phosphate. D-Glyceraldehyde 3-phosphate + Orthophosphate + NADP+ <=> 3-Phospho-D-glyceroyl phosphate + NADPH + H+ (R01063, EC 1.2.1.59). Catalysed by glyceraldehyde-3-phosphate dehydrogenase (NAD(P)+) (phosphorylating): gap2.
  D-Glyceraldehyde 3-phosphate + D-Fructose 6-phosphate <=> D-Erythrose 4-phosphate + D-Xylulose 5-phosphate. D-Fructose 6-phosphate + D-Glyceraldehyde 3-phosphate <=> D-Erythrose 4-phosphate + D-Xylulose 5-phosphate (R01067, EC 2.2.1.1). Catalysed by transketolase: SAEMRSA15_11890.
  D-Glyceraldehyde 3-phosphate + Sedoheptulose 7-phosphate <=> D-Xylulose 5-phosphate + D-Ribose 5-phosphate. Sedoheptulose 7-phosphate + D-Glyceraldehyde 3-phosphate <=> D-Ribose 5-phosphate + D-Xylulose 5-phosphate (R01641, EC 2.2.1.1). Catalysed by transketolase: SAEMRSA15_11890.
  D-Ribose 5-phosphate <=> 5-Phospho-alpha-D-ribose 1-diphosphate. ATP + D-Ribose 5-phosphate <=> AMP + 5-Phospho-alpha-D-ribose 1-diphosphate (R01049, EC 2.7.6.1). Catalysed by ribose-phosphate pyrophosphokinase: prs (SAEMRSA15_04260).
  D-Ribose 5-phosphate <=> D-Ribulose 5-phosphate (R01056, EC 5.3.1.6). Catalysed by ribose 5-phosphate isomerase A: SAEMRSA15_22330.
  D-Glyceraldehyde 3-phosphate + Sedoheptulose 7-phosphate <=> D-Erythrose 4-phosphate + D-Fructose 6-phosphate. Sedoheptulose 7-phosphate + D-Glyceraldehyde 3-phosphate <=> D-Erythrose 4-phosphate + D-Fructose 6-phosphate (R08575, EC 2.2.1.2). Catalysed by transaldolase: SAEMRSA15_16910.
  D-Fructose 6-phosphate <=> D-Fructose 1,6-bisphosphate. D-Fructose 1,6-bisphosphate + H2O <=> D-Fructose 6-phosphate + Orthophosphate (R00762, EC 3.1.3.11). Catalysed by fructose-1,6-bisphosphatase III: SAEMRSA15_24140.
  2-Oxoadipate <=> Glutaryl-CoA. 2-Oxoadipate + CoA + NAD+ <=> Glutaryl-CoA + CO2 + NADH + H+ (R01933, EC 1.2.1.-). Catalysed by dihydrolipoyl dehydrogenase: pdhD, bfmBC; 2-oxoglutarate dehydrogenase E2 component (dihydrolipoamide succinyltransferase): odhB.
  Glutaryl-CoA <=> Crotonoyl-CoA. Glutaryl-CoA + Electron-transferring flavoprotein <=> Crotonoyl-CoA + Reduced electron-transferring flavoprotein + CO2 (R02488, EC 1.3.8.6). Catalysed by glutaryl-CoA dehydrogenase: fadD (SAEMRSA15_01910).
  Indole <=> L-Tryptophan. L-Serine + Indole <=> L-Tryptophan + H2O (R00674, EC 4.2.1.20). Catalysed by tryptophan synthase alpha chain: trpA; tryptophan synthase beta chain: trpB.
  2,3,4,5-Tetrahydrodipicolinate <=> N-Acetyl-L-2-amino-6-oxopimelate. 2,3,4,5-Tetrahydrodipicolinate + Acetyl-CoA + H2O <=> N-Acetyl-L-2-amino-6-oxopimelate + CoA (R04364, EC 2.3.1.89). Catalysed by tetrahydrodipicolinate N-acetyltransferase: dapD (SAEMRSA15_12600).
  L-Arginine <=> Urea + L-Ornithine. L-Arginine + H2O <=> L-Ornithine + Urea (R00551, EC 3.5.3.1). Catalysed by arginase: rocF (SAEMRSA15_20700).
  L-Arginine <=> L-Citrulline. L-Arginine + H2O <=> L-Citrulline + Ammonia (R00552, EC 3.5.3.6). Catalysed by arginine deiminase: arcA (SAEMRSA15_25400).
  Prephenate <=> 3-(4-Hydroxyphenyl)pyruvate. Prephenate + NAD+ <=> 3-(4-Hydroxyphenyl)pyruvate + CO2 + NADH + H+ (R01728, EC 1.3.1.12). Catalysed by prephenate dehydrogenase: SAEMRSA15_12130.
  Isocitrate <=> Oxalosuccinate. Isocitrate + NADP+ <=> Oxalosuccinate + NADPH + H+ (R01899, EC 1.1.1.42). Catalysed by isocitrate dehydrogenase: citC (SAEMRSA15_16040).
  Oxalosuccinate <=> 2-Oxoglutarate. Oxalosuccinate <=> 2-Oxoglutarate + CO2 (R00268, EC 1.1.1.42). Catalysed by isocitrate dehydrogenase: citC.
  (S)-Malate <=> Oxaloacetate. (S)-Malate + Quinone <=> Oxaloacetate + Hydroquinone (R00361, EC 1.1.5.4). Catalysed by malate dehydrogenase (quinone): mqo1 (SAEMRSA15_22660), mqo2 (SAEMRSA15_25110).
  (S)-Malate <=> Fumarate. (S)-Malate <=> Fumarate + H2O (R01082, EC 4.2.1.2). Catalysed by fumarate hydratase, class II: citG (SAEMRSA15_17560).
  D-Glucose 1-phosphate <=> alpha-D-Glucose 6-phosphate (R00959, EC 5.4.2.2). Catalysed by phosphoglucomutase: SAEMRSA15_23900.
  alpha-D-Glucose 6-phosphate <=> beta-D-Glucose 6-phosphate (R02739, EC 5.3.1.9). Catalysed by glucose-6-phosphate isomerase: SAEMRSA15_07920.
  beta-D-Glucose 6-phosphate <=> D-Glucono-1,5-lactone 6-phosphate. beta-D-Glucose 6-phosphate + NADP+ <=> D-Glucono-1,5-lactone 6-phosphate + NADPH + H+ (R02736, EC 1.1.1.363, 1.1.1.49). Catalysed by glucose-6-phosphate 1-dehydrogenase: zwf (SAEMRSA15_14270).
  D-Glucono-1,5-lactone 6-phosphate <=> 6-Phospho-D-gluconate. D-Glucono-1,5-lactone 6-phosphate + H2O <=> 6-Phospho-D-gluconate (R02035, EC 3.1.1.31). Catalysed by 6-phosphogluconolactonase: SAEMRSA15_18310.
  6-Phospho-D-gluconate <=> D-Ribulose 5-phosphate. 6-Phospho-D-gluconate + NADP+ <=> D-Ribulose 5-phosphate + CO2 + NADPH + H+ (R01528, EC 1.1.1.44). Catalysed by 6-phosphogluconate dehydrogenase: gnd (SAEMRSA15_14320).
  6-Phospho-D-gluconate <=> D-Ribulose 5-phosphate. 6-Phospho-D-gluconate + NAD+ <=> D-Ribulose 5-phosphate + CO2 + NADH + H+ (R10221, EC 1.1.1.343). Catalysed by 6-phosphogluconate dehydrogenase: gnd.
  beta-D-Glucose 6-phosphate <=> D-Glucono-1,5-lactone 6-phosphate. beta-D-Glucose 6-phosphate + NAD+ <=> D-Glucono-1,5-lactone 6-phosphate + NADH + H+ (R10907, EC 1.1.1.363). Catalysed by glucose-6-phosphate 1-dehydrogenase: zwf.
  alpha-D-Glucose 6-phosphate <=> beta-D-Fructose 6-phosphate (R02740, EC 5.3.1.9). Catalysed by glucose-6-phosphate isomerase: SAEMRSA15_07920.
  alpha-D-Glucose 6-phosphate <=> D-Fructose 6-phosphate (R13199, EC 5.3.1.9). Catalysed by glucose-6-phosphate isomerase: SAEMRSA15_07920.
  D-Glucose 1-phosphate <=> D-Glucose 6-phosphate (R08639, EC 5.4.2.2). Catalysed by phosphoglucomutase: SAEMRSA15_23900.
  D-Glucose 6-phosphate <=> D-Glucose. ATP + D-Glucose <=> ADP + D-Glucose 6-phosphate (R00299, EC 2.7.1.2). Catalysed by glucokinase: glkA (SAEMRSA15_14670).
  D-Gluconic acid <=> 6-Phospho-D-gluconate. ATP + D-Gluconic acid <=> ADP + 6-Phospho-D-gluconate (R01737, EC 2.7.1.12). Catalysed by gluconokinase: gntK (SAEMRSA15_24020).
  D-Glucose 6-phosphate <=> D-Fructose 6-phosphate (R00771, EC 5.3.1.9). Catalysed by glucose-6-phosphate isomerase: SAEMRSA15_07920.
  1D-myo-Inositol 3-phosphate <=> myo-Inositol. 1D-myo-Inositol 3-phosphate + H2O <=> myo-Inositol + Orthophosphate (R01187, EC 3.1.3.25). Catalysed by myo-inositol-1(or 4)-monophosphatase: SAEMRSA15_09370, SAEMRSA15_22090.
  L-Homoserine <=> O-Succinyl-L-homoserine. Succinyl-CoA + L-Homoserine <=> CoA + O-Succinyl-L-homoserine (R01777, EC 2.3.1.46). Catalysed by homoserine O-acetyltransferase/O-succinyltransferase: SAEMRSA15_00120.
  O-Succinyl-L-homoserine <=> Succinate + L-Cystathionine. O-Succinyl-L-homoserine + L-Cysteine <=> L-Cystathionine + Succinate (R03260, EC 2.5.1.48). Catalysed by cystathionine gamma-synthase: SAEMRSA15_03140.
  Succinate <=> Succinyl-CoA. ATP + Succinate + CoA <=> ADP + Orthophosphate + Succinyl-CoA (R00405, EC 6.2.1.5). Catalysed by succinyl-CoA synthetase alpha subunit: SAEMRSA15_10790; succinyl-CoA synthetase beta subunit: SAEMRSA15_10780.
  Succinate <=> Fumarate. Quinone + Succinate <=> Hydroquinone + Fumarate (R02164, EC 1.3.5.1). Catalysed by succinate dehydrogenase flavoprotein subunit: sdhA (SAEMRSA15_09780); succinate dehydrogenase iron-sulfur subunit: sdhB (SAEMRSA15_09790); succinate dehydrogenase cytochrome b subunit: sdhC (SAEMRSA15_09770).
  L-Threonine <=> Glycine. L-Threonine <=> Glycine + Acetaldehyde (R00751, EC 4.1.2.48). Catalysed by threonine aldolase: SAEMRSA15_11630.
  L-Threonine <=> 2-Oxobutanoate. L-Threonine <=> 2-Oxobutanoate + Ammonia (R00996, EC 4.3.1.19). Catalysed by threonine dehydratase: tdcB, ilvA.
  Penicillin <=> 6-Aminopenicillanate. Penicillin + H2O <=> Carboxylate + 6-Aminopenicillanate (R02170, EC 3.5.1.11). Catalysed by penicillin V amidase: SAEMRSA15_02340.
  Fe-coproporphyrin III <=> Coproporphyrin III. Fe-coproporphyrin III + 2 H+ <=> Coproporphyrin III + Fe2+ (R11329, EC 4.99.1.9). Catalysed by protoporphyrin/coproporphyrin ferrochelatase: hemH.
  Aminofructose 6-phosphate <=> Iminoerythrose 4-phosphate. Aminofructose 6-phosphate + D-Ribose 5-phosphate <=> Iminoerythrose 4-phosphate + Sedoheptulose 7-phosphate (R06590, EC 2.2.1.1). Catalysed by transketolase: SAEMRSA15_11890.
  4,4'-Diaponeurosporene <=> 4,4'-Diaponeurosporenic acid. 4,4'-Diaponeurosporene + 3 Reduced acceptor + 3 Oxygen <=> 4,4'-Diaponeurosporenic acid + 3 Acceptor + 4 H2O (R07654). Catalysed by diapolycopene oxygenase: SAEMRSA15_24670.
  4,4'-Diaponeurosporene <=> 4,4'-Diapolycopene. 4,4'-Diaponeurosporene + FAD <=> 4,4'-Diapolycopene + FADH2 (R09746, EC 1.3.8.2). Catalysed by 4,4'-diapophytoene desaturase: crtN.
  4,4'-Diapolycopene <=> 4,4'-Diapolycopenedial. 4,4'-Diapolycopene + 4 Reduced acceptor + 4 Oxygen <=> 4,4'-Diapolycopenedial + 4 Acceptor + 6 H2O (R09671, EC 1.14.99.44). Catalysed by diapolycopene oxygenase: SAEMRSA15_24670.
  4,4'-Diapolycopenedial <=> 4,4'-Diapolycopene-4,4'-dioate. 4,4'-Diapolycopenedial + 2 H2O + 2 Acceptor <=> 4,4'-Diapolycopene-4,4'-dioate + 2 Reduced acceptor (R11914, EC 1.2.99.10). Catalysed by 4,4'-diapolycopenoate synthase / 4,4'-diaponeurosporenal dehydrogenase: SAEMRSA15_18300.
  AMP <=> ADP. ATP + AMP <=> 2 ADP (R00127, EC 2.7.4.3). Catalysed by adenylate kinase: adk (SAEMRSA15_21280).
  IMP <=> 1-(5'-Phosphoribosyl)-5-formamido-4-imidazolecarboxamide. IMP + H2O <=> 1-(5'-Phosphoribosyl)-5-formamido-4-imidazolecarboxamide (R01127, EC 3.5.4.10). Catalysed by phosphoribosylaminoimidazolecarboxamide formyltransferase / IMP cyclohydrolase: purH (SAEMRSA15_09040).
  IMP <=> Xanthosine 5'-phosphate. IMP + NAD+ + H2O <=> Xanthosine 5'-phosphate + NADH + H+ (R01130, EC 1.1.1.205). Catalysed by IMP dehydrogenase: guaB (SAEMRSA15_03420).
  Xanthosine 5'-phosphate <=> Xanthine. Xanthosine 5'-phosphate + Diphosphate <=> Xanthine + 5-Phospho-alpha-D-ribose 1-diphosphate (R02142, EC 2.4.2.22, 2.4.2.8). Catalysed by hypoxanthine phosphoribosyltransferase: hpt (SAEMRSA15_04360); xanthine phosphoribosyltransferase: xpt (SAEMRSA15_03400).
  Xanthosine <=> Xanthine. Xanthosine + Orthophosphate <=> Xanthine + alpha-D-Ribose 1-phosphate (R02297, EC 2.4.2.1). Catalysed by purine-nucleoside phosphorylase: deoD2 (SAEMRSA15_20460).
  L-Asparagine <=> L-Aspartate. L-Asparagine + H2O <=> L-Aspartate + Ammonia (R00485, EC 3.5.1.1). Catalysed by L-asparaginase: SAEMRSA15_13380.
  (S)-Lactate <=> Pyruvate. (S)-Lactate + NAD+ <=> Pyruvate + NADH + H+ (R00703, EC 1.1.1.27). Catalysed by L-lactate dehydrogenase: ldh1 (SAEMRSA15_02000), ldh2 (SAEMRSA15_25060).
  Ethanol <=> Acetaldehyde. Ethanol + NAD+ <=> Acetaldehyde + NADH + H+ (R00754, EC 1.1.1.1). Catalysed by acetaldehyde dehydrogenase / alcohol dehydrogenase: adhE (SAEMRSA15_01130); alcohol dehydrogenase, propanol-preferring: adhA (SAEMRSA15_05330).
  5-Phosphoribosylamine <=> 5-Phospho-alpha-D-ribose 1-diphosphate. 5-Phosphoribosylamine + Diphosphate + L-Glutamate <=> L-Glutamine + 5-Phospho-alpha-D-ribose 1-diphosphate + H2O (R01072, EC 2.4.2.14). Catalysed by amidophosphoribosyltransferase: purF (SAEMRSA15_09010).
  L-Leucine <=> 4-Methyl-2-oxopentanoate. L-Leucine + 2-Oxoglutarate <=> 4-Methyl-2-oxopentanoate + L-Glutamate (R01090, EC 2.6.1.42). Catalysed by branched-chain amino acid aminotransferase: SAEMRSA15_04810.
  alpha-D-Glucose <=> beta-D-Glucose (R01602, EC 5.1.3.3). Catalysed by aldose 1-epimerase: SAEMRSA15_22350.
  beta-D-Glucose <=> beta-D-Glucose 6-phosphate. ATP + beta-D-Glucose <=> ADP + beta-D-Glucose 6-phosphate (R01600, EC 2.7.1.2). Catalysed by glucokinase: glkA.
  Apo-[acyl-carrier protein] <=> Acyl-carrier protein. CoA + Apo-[acyl-carrier protein] <=> Adenosine 3',5'-bisphosphate + Acyl-carrier protein (R01625, EC 2.7.8.7). Catalysed by holo-[acyl-carrier protein] synthase: acpS (SAEMRSA15_19810).
  alpha-D-Glucose <=> alpha-D-Glucose 6-phosphate. ATP + alpha-D-Glucose <=> ADP + alpha-D-Glucose 6-phosphate (R01786, EC 2.7.1.2). Catalysed by glucokinase: glkA.
  (R,R)-Butane-2,3-diol <=> (R)-Acetoin. (R,R)-Butane-2,3-diol + NAD+ <=> (R)-Acetoin + NADH + H+ (R02946, EC 1.1.1.4). Catalysed by meso-butanediol dehydrogenase / (S,S)-butanediol dehydrogenase / diacetyl reductase: SAEMRSA15_00930.
  Links (S)-2-Methylbutanoyl-CoA and CoA. (S)-2-Methylbutanoyl-CoA + Enzyme N6-(dihydrolipoyl)lysine <=> CoA + [Dihydrolipoyllysine-residue (2-methylpropanoyl)transferase] S-(2-methylbutanoyl)dihydrolipoyllysine (R03174, EC 2.3.1.168). Catalysed by 2-oxoisovalerate dehydrogenase E2 component (dihydrolipoyl transacylase): bfmB (SAEMRSA15_14360).
  (S,S)-Butane-2,3-diol <=> (S)-Acetoin. (S,S)-Butane-2,3-diol + NAD+ <=> (S)-Acetoin + NADH + H+ (R03707, EC 1.1.1.76). Catalysed by meso-butanediol dehydrogenase / (S,S)-butanediol dehydrogenase / diacetyl reductase: SAEMRSA15_00930.
  5-Phosphoribosylamine <=> 5'-Phosphoribosylglycinamide. ATP + 5-Phosphoribosylamine + Glycine <=> ADP + Orthophosphate + 5'-Phosphoribosylglycinamide (R04144, EC 6.3.4.13). Catalysed by phosphoribosylamine---glycine ligase: purD (SAEMRSA15_09050).
  5'-Phosphoribosylglycinamide <=> 5'-Phosphoribosyl-N-formylglycinamide. 10-Formyltetrahydrofolate + 5'-Phosphoribosylglycinamide <=> Tetrahydrofolate + 5'-Phosphoribosyl-N-formylglycinamide (R04325, EC 2.1.2.2). Catalysed by phosphoribosylglycinamide formyltransferase 1: purN (SAEMRSA15_09030).
  5'-Phosphoribosyl-N-formylglycinamide <=> 2-(Formamido)-N1-(5'-phosphoribosyl)acetamidine. ATP + 5'-Phosphoribosyl-N-formylglycinamide + L-Glutamine + H2O <=> ADP + Orthophosphate + 2-(Formamido)-N1-(5'-phosphoribosyl)acetamidine + L-Glutamate (R04463, EC 6.3.5.3). Catalysed by phosphoribosylformylglycinamidine synthase subunit PurS: SAEMRSA15_08980; phosphoribosylformylglycinamidine synthase subunit PurQ / glutaminase: purQ; phosphoribosylformylglycinamidine synthase subunit PurL: purL (SAEMRSA15_09000).
  2-(Formamido)-N1-(5'-phosphoribosyl)acetamidine <=> Aminoimidazole ribotide. ATP + 2-(Formamido)-N1-(5'-phosphoribosyl)acetamidine <=> ADP + Orthophosphate + Aminoimidazole ribotide (R04208, EC 6.3.3.1). Catalysed by phosphoribosylformylglycinamidine cyclo-ligase: purM (SAEMRSA15_09020).
  Aminoimidazole ribotide <=> 5-Carboxyamino-1-(5-phospho-D-ribosyl)imidazole. ATP + Aminoimidazole ribotide + HCO3- <=> ADP + Orthophosphate + 5-Carboxyamino-1-(5-phospho-D-ribosyl)imidazole (R07404, EC 6.3.4.18). Catalysed by 5-(carboxyamino)imidazole ribonucleotide synthase: purK (SAEMRSA15_08960).
  5-Carboxyamino-1-(5-phospho-D-ribosyl)imidazole <=> 1-(5-Phospho-D-ribosyl)-5-amino-4-imidazolecarboxylate (R07405, EC 5.4.99.18). Catalysed by 5-(carboxyamino)imidazole ribonucleotide mutase: purE (SAEMRSA15_08950).
  1-(5-Phospho-D-ribosyl)-5-amino-4-imidazolecarboxylate <=> 1-(5'-Phosphoribosyl)-5-amino-4-(N-succinocarboxamide)-imidazole. ATP + 1-(5-Phospho-D-ribosyl)-5-amino-4-imidazolecarboxylate + L-Aspartate <=> ADP + Orthophosphate + 1-(5'-Phosphoribosyl)-5-amino-4-(N-succinocarboxamide)-imidazole (R04591, EC 6.3.2.6). Catalysed by phosphoribosylaminoimidazole-succinocarboxamide synthase: purC (SAEMRSA15_08970).
  1-(5'-Phosphoribosyl)-5-amino-4-(N-succinocarboxamide)-imidazole <=> 1-(5'-Phosphoribosyl)-5-amino-4-imidazolecarboxamide. 1-(5'-Phosphoribosyl)-5-amino-4-(N-succinocarboxamide)-imidazole <=> Fumarate + 1-(5'-Phosphoribosyl)-5-amino-4-imidazolecarboxamide (R04559, EC 4.3.2.2). Catalysed by adenylosuccinate lyase: purB (SAEMRSA15_18150).
  1-(5'-Phosphoribosyl)-5-amino-4-imidazolecarboxamide <=> 1-(5'-Phosphoribosyl)-5-formamido-4-imidazolecarboxamide. 10-Formyltetrahydrofolate + 1-(5'-Phosphoribosyl)-5-amino-4-imidazolecarboxamide <=> Tetrahydrofolate + 1-(5'-Phosphoribosyl)-5-formamido-4-imidazolecarboxamide (R04560, EC 2.1.2.3). Catalysed by phosphoribosylaminoimidazolecarboxamide formyltransferase / IMP cyclohydrolase: purH.
  N6-Acetyl-LL-2,6-diaminoheptanedioate <=> N-Acetyl-L-2-amino-6-oxopimelate. N6-Acetyl-LL-2,6-diaminoheptanedioate + 2-Oxoglutarate <=> N-Acetyl-L-2-amino-6-oxopimelate + L-Glutamate (R04467, EC 2.6.1.-). Catalysed by aminotransferase: SAEMRSA15_08810.
  2-Octaprenyl-6-methoxy-1,4-benzoquinone <=> 2-Octaprenyl-3-methyl-6-methoxy-1,4-benzoquinone. 2-Octaprenyl-6-methoxy-1,4-benzoquinone + S-Adenosyl-L-methionine <=> 2-Octaprenyl-3-methyl-6-methoxy-1,4-benzoquinone + S-Adenosyl-L-homocysteine (R04990). Catalysed by demethylmenaquinone methyltransferase / 2-methoxy-6-polyprenyl-1,4-benzoquinol methylase: menH.
  meso-2,3-Butanediol <=> (R)-Acetoin. meso-2,3-Butanediol + NAD+ <=> (R)-Acetoin + NADH + H+ (R10505, EC 1.1.1.-). Catalysed by meso-butanediol dehydrogenase / (S,S)-butanediol dehydrogenase / diacetyl reductase: SAEMRSA15_00930.
  UDP-glucose <=> D-Glucose 1-phosphate. UTP + D-Glucose 1-phosphate <=> Diphosphate + UDP-glucose (R00289, EC 2.7.7.9). Catalysed by UTP--glucose-1-phosphate uridylyltransferase: gtaB (SAEMRSA15_23980).
  D-Fructose <=> D-Fructose 6-phosphate. ATP + D-Fructose <=> ADP + D-Fructose 6-phosphate (R00760, EC 2.7.1.4). Catalysed by fructokinase: SAEMRSA15_19480.
  Sucrose <=> D-Fructose. Sucrose + H2O <=> D-Fructose + D-Glucose (R00801, EC 3.2.1.20, 3.2.1.26). Catalysed by alpha-glucosidase: malA (SAEMRSA15_14290); beta-fructofuranosidase: scrB (SAEMRSA15_19490).
  (S)-3-Methyl-2-oxopentanoic acid + Enzyme N6-(lipoyl)lysine <=> [Dihydrolipoyllysine-residue (2-methylpropanoyl)transferase] S-(2-methylbutanoyl)dihydrolipoyllysine + CO2 (R04225, EC 1.2.4.4). Catalysed by 2-oxoisovalerate dehydrogenase E1 component subunit alpha: bfmBAA (SAEMRSA15_14380); 2-oxoisovalerate dehydrogenase E1 component subunit beta: bfmBAB (SAEMRSA15_14370).
  Enzyme N6-(dihydrolipoyl)lysine + NAD+ <=> Enzyme N6-(lipoyl)lysine + NADH + H+ (R07618, EC 1.8.1.4). Catalysed by dihydrolipoyl dehydrogenase: pdhD, bfmBC.
  Sinigrin-6-phosphate + H2O <=> Allyl isothiocyanate + Sulfate + D-Glucose 6-phosphate (R13792, EC 3.2.1.86). Catalysed by 6-phospho-beta-glucosidase: bglA (SAEMRSA15_02260).

## Other genes on the map
  SAEMRSA15_18240: putative oxygenase [K00491; EC 1.14.14.47]
  SAEMRSA15_10620: putative fatty acid synthesis protein [K03621; EC 2.3.1.274]

## Modules complete in this genome
  Cysteine biosynthesis, serine => cysteine (M00021)
  Shikimate pathway, phosphoenolpyruvate + erythrose-4P => chorismate (M00022)
  Tryptophan biosynthesis, chorismate => tryptophan (M00023)
  Riboflavin biosynthesis, plants and bacteria, GTP => riboflavin/FMN/FAD (M00125)
  C10-C20 isoprenoid biosynthesis, bacteria (M00364)
  Menaquinone biosynthesis, chorismate (+ polyprenyl-PP) => menaquinol (M00116)
  Pantothenate biosynthesis, valine/L-aspartate => pantothenate (M00119)
  Threonine biosynthesis, aspartate => homoserine => threonine (M00018)
  Leucine biosynthesis, 2-oxoisovalerate => 2-oxoisocaproate (M00432)
  Staphyloferrin B biosynthesis, L-serine => staphyloferrin B (M00875)
  Staphyloferrin A biosynthesis, L-ornithine => staphyloferrin A (M00876)
  Staphyloxanthin biosynthesis, bacteria, farnesyl-PP => staphyloxanthin (M01038)

## Related pathways
  Glycolysis / Gluconeogenesis; Citrate cycle (TCA cycle); Pentose phosphate pathway; Ascorbate and aldarate metabolism; Ubiquinone and other terpenoid-quinone biosynthesis; Arginine biosynthesis; Purine metabolism; Alanine, aspartate and glutamate metabolism; Glycine, serine and threonine metabolism; Monobactam biosynthesis; Cysteine and methionine metabolism; Valine, leucine and isoleucine degradation; Valine, leucine and isoleucine biosynthesis; Lysine biosynthesis; Histidine metabolism; Tryptophan metabolism; Phenylalanine, tyrosine and tryptophan biosynthesis; Novobiocin biosynthesis; Cyanoamino acid metabolism; Starch and sucrose metabolism; Streptomycin biosynthesis; Glycerophospholipid metabolism; alpha-Linolenic acid metabolism; Glyoxylate and dicarboxylate metabolism; Butanoate metabolism; Riboflavin metabolism; Pantothenate and CoA biosynthesis; Porphyrin metabolism; Terpenoid backbone biosynthesis; Carotenoid biosynthesis; Biosynthesis of various other secondary metabolites; Biosynthesis of various antibiotics; Biosynthesis of various plant secondary metabolites
